AGORA2 Escherichia coli 99 0848: Glutathione metabolism
Organism: Escherichia coli 99 0848
12 reactions and 24 genes.

- L-cysteinylglycine + H2O → L-cysteine + Glycine in the cytosol. Alanyl Aminopeptidase (Cys-Gly) (EC 3.4.11.1, 3.4.11.2, 3.4.11.23, 3.4.13.-, 3.4.13.18), encoded by (WP_001018194.1 or EC990848_RS22040) or EC990848_RS00715 or EC990848_RS23205 or EC990848_RS18005 or EC990848_RS21570 or (EC990848_RS27415 or EC990848_RS27410) or (WP_000133587.1 or EC990848_RS08940) or (EC990848_RS27415 or EC990848_RS00485 or EC990848_RS27410). Rhea 28786; KEGG R00899; MetaNetX MNXR95828.
- ATP + L-cysteine + L-glutamate → ADP + gamma-L-Glutamyl-L-cysteine + H+ + phosphate in the cytosol. Gamma-Glutamylcysteine Synthetase (EC 6.3.2.2), encoded by WP_000611787.1 or EC990848_RS08290. Rhea 13288; KEGG R00894; MetaNetX MNXR100074.
- ATP + gamma-L-Glutamyl-L-cysteine + Glycine → ADP + Reduced glutathione + H+ + phosphate in the cytosol. Glutathione Synthetase (EC 6.3.2.3), encoded by WP_000593272.1 or EC990848_RS07005. Rhea 13560; KEGG R00497; MetaNetX MNXR100450.
- 15(S)-HPETE(1-) + 2 Reduced glutathione ⇌ Oxidized glutathione + H2O + (15S)-15-Hydroxy-5,8,11-cis-13-trans-eicosatetraenoate in the cytosol. Glutathione: 15-HPETE oxidoreductase, encoded by WP_001154193.1 or EC990848_RS13365.
- 2 Reduced glutathione + NADP+ ⇌ Oxidized glutathione + H+ + NADPH in the cytosol. glutathione disulfide reductase (EC 1.8.1.7), encoded by EC990848_RS04185. MetaNetX MNXR2826.
- 2 Reduced glutathione + Hydrogen peroxide → Oxidized glutathione + 2 H2O in the cytosol. Glutathione Peroxidase (EC 1.11.1.9), encoded by (WP_001154193.1 or EC990848_RS13365) or (EC990848_RS13365 or WP_001154193.1). MetaNetX MNXR2828.
- (gamma-Glutamylcysteine)n-glycine + Reduced glutathione ⇌ [Glu(-Cys)]n+1-Gly + Glycine in the cytosol. Glutathione:poly(4-glutamyl-cysteinyl)glycine 4-glutamylcysteinyltransferase, encoded by WP_000595063.1.
- 5-oxoprolinate + ATP + 2 H2O → ADP + L-glutamate + H+ + phosphate in the cytosol. 5-Oxoproline Amidohydrolase (ATP-Hydrolysing) (Ir) (EC 3.5.2.9), encoded by WP_000105566.1 or EC990848_RS07050. MetaNetX MNXR33124.
- L-3-Cyanoalanine + L-glutamate + H+ ⇌ gamma-Glutamyl-beta-cyanoalanine + H2O in the cytosol. (5-Glutamyl)-peptide:amino-acid 5-glutamyltransferase (EC 2.3.2.2), encoded by EC990848_RS04570. MetaNetX MNXR74185.
- L-3-Cyanoalanine + L-glutamate + 2 H+ → gamma-Glutamyl-3-aminopropiononitrile + CO2 + H2O in the cytosol. (5-Glutamyl)-peptide:amino-acid 5-glutamyltransferase (EC 2.3.2.2), encoded by EC990848_RS04570. MetaNetX MNXR79647.
- L-cysteinylglycine + L-glutamate → Reduced glutathione + H2O in the cytosol. Gamma-glutamyltransferase (EC 2.3.2.2), encoded by EC990848_RS04570. MetaNetX MNXR31648.
- N1,N8-Bis(glutathionyl)spermidine + Hydroperoxide ⇌ H2O + ROH + Trypanothione disulfide in the cytosol. trypanothione:hydroperoxide oxidoreductase, encoded by WP_001068682.1 or WP_000152320.1.